Path2Models BMID000000140681: Toluene degradation
Organism: Bacillus cereus (strain 03BB102)
1 reaction and 4 genes.
The model assigns no subsystems; reactions are grouped by the KEGG pathway of their KEGG reaction, so a group may be only a fragment of its pathway. Arrows are two-way because the pipeline did not curate directions.

reaction | equation | compartment | EC | gene rule | PMID
R05599 | H2O + (E)-2-benzylidenesuccinyl-CoA(5-) <-> 2-carboxymethyl-3-hydroxyphenylpropionyl-CoA | intracellular | 4.2.1.- | MetaCyc_GH22_912_MONOMER or MetaCyc_GH22_2591_MONOMER or MetaCyc_GH22_4564_MONOMER or MetaCyc_GH22_5082_MONOMER | -

Genes: MetaCyc_GH22_912_MONOMER, MetaCyc_GH22_2591_MONOMER, MetaCyc_GH22_4564_MONOMER, MetaCyc_GH22_5082_MONOMER